Nostoc-punctiforme (paromita98/RECONSTRUCTION-OF-GENOME-SCALE-METABOLIC-MODEL): ethylene biosynthesis III (microbes)
Organism: Nostoc punctiforme
3 reactions and 4 genes.

1. Fe2+:NAD+ oxidoreductase, EC 1.16.1.7
   NADH + 2 fe3 → H+ + NAD + 2 Fe2+  (cytosol)

2. Superoxide:superoxide oxidoreductase, EC 1.15.1.1
   2 H+ + 2 O2- → H2O2 + O2  (cytosol)
   Genes: NC_010628_1_1973091_1973675 or NC_010628_1_6768264_6768860 or NC_010628_1_8015248_8014655

3. L-methionine:2-oxo-acid aminotransferase, EC 2.6.1.88
   L-Methionine + 2-Oxo acid ⇌ H+ + 4-methylthio 2-oxobutyrate + L-Amino acid  (cytosol)
   Genes: NC_010628_1_6362_5202